A KEGG organism pathway
Organism: Macrotis lagotis (bilby) (Eukaryotes > Animals > Mammals > other Metatheria)
The steps and any description are KEGG's general ones. This genome's genes are matched to them by orthology.
Only part of this genome's gene assignments is listed here.

Reaction sequence 1:
Step 1: Glycerone phosphate <=> D-Glyceraldehyde 3-phosphate. D-Glyceraldehyde 3-phosphate <=> Glycerone phosphate (R01015, EC 5.3.1.1). Catalysed by triosephosphate isomerase (TIM): TPI1 (141493319).
Step 2: D-Glyceraldehyde 3-phosphate <=> 3-Phospho-D-glyceroyl phosphate. D-Glyceraldehyde 3-phosphate + Orthophosphate + NAD+ <=> 3-Phospho-D-glyceroyl phosphate + NADH + H+ (R01061, EC 1.2.1.12). Catalysed by glyceraldehyde 3-phosphate dehydrogenase (phosphorylating): 141489880, 141514165, 141516541.
Step 3: 3-Phospho-D-glyceroyl phosphate <=> 3-Phospho-D-glycerate. ATP + 3-Phospho-D-glycerate <=> ADP + 3-Phospho-D-glyceroyl phosphate (R01512, EC 2.7.2.3). Catalysed by phosphoglycerate kinase: PGK1 (141502816).
Step 4: 3-Phospho-D-glycerate <=> 2-Phospho-D-glycerate. 2-Phospho-D-glycerate <=> 3-Phospho-D-glycerate (R01518, EC 5.4.2.11). Catalysed by 2,3-bisphosphoglycerate-dependent phosphoglycerate mutase: PGAM2 (141496230), PGAM1 (141521087).
Step 5: 2-Phospho-D-glycerate <=> Phosphoenolpyruvate. 2-Phospho-D-glycerate <=> Phosphoenolpyruvate + H2O (R00658, EC 4.2.1.11). Catalysed by enolase 1/2/3: 141509196, ENO3 (141514508); enolase 4: ENO4 (141521237).
Step 6: Phosphoenolpyruvate => Pyruvate. ATP + Pyruvate <=> ADP + Phosphoenolpyruvate (R00200, EC 2.7.1.40). Catalysed by pyruvate kinase: PKM (141520997); pyruvate kinase isozymes R/L: PKLR (141513467).

Reaction sequence 2:
Step 1: Ammonia => Carbamoyl phosphate. 2 ATP + Ammonia + CO2 + H2O <=> 2 ADP + Orthophosphate + Carbamoyl phosphate (R00149, EC 6.3.4.16). Catalysed by carbamoyl-phosphate synthase (ammonia): CPS1 (141490986).
Step 2: Carbamoyl phosphate + L-Ornithine => L-Citrulline. Carbamoyl phosphate + L-Ornithine <=> Orthophosphate + L-Citrulline (R01398, EC 2.1.3.3). Catalysed by ornithine carbamoyltransferase: OTC (141506958).
Step 3: L-Citrulline + L-Aspartate => N-(L-Arginino)succinate. ATP + L-Citrulline + L-Aspartate <=> AMP + Diphosphate + N-(L-Arginino)succinate (R01954, EC 6.3.4.5). Catalysed by argininosuccinate synthase: ASS1 (141505248).
Step 4: N-(L-Arginino)succinate => L-Arginine + Fumarate. N-(L-Arginino)succinate <=> Fumarate + L-Arginine (R01086, EC 4.3.2.1). Catalysed by argininosuccinate lyase: ASL (141488879).
Step 5: L-Arginine => L-Ornithine + Urea. L-Arginine + H2O <=> L-Ornithine + Urea (R00551, EC 3.5.3.1). Catalysed by arginase: ARG1 (141487959), ARG2 (141522555).

Reaction sequence 3:
Step 1: D-Fructose 6-phosphate + D-Glyceraldehyde 3-phosphate <=> D-Erythrose 4-phosphate + D-Xylulose 5-phosphate (R01067, EC 2.2.1.1). Catalysed by transketolase: 141489756, TKT (141496632), TKTL1 (141503451).
Step 2: D-Erythrose 4-phosphate + D-Fructose 6-phosphate <=> Sedoheptulose 7-phosphate + D-Glyceraldehyde 3-phosphate. Sedoheptulose 7-phosphate + D-Glyceraldehyde 3-phosphate <=> D-Erythrose 4-phosphate + D-Fructose 6-phosphate (R08575, EC 2.2.1.2). Catalysed by transaldolase: TALDO1 (141518582).
Step 3: Sedoheptulose 7-phosphate + D-Glyceraldehyde 3-phosphate <=> D-Ribose 5-phosphate + D-Xylulose 5-phosphate (R01641, EC 2.2.1.1). Catalysed by transketolase: 141489756, TKT, TKTL1.
Step 4: D-Xylulose 5-phosphate <=> D-Ribulose 5-phosphate. D-Ribulose 5-phosphate <=> D-Xylulose 5-phosphate (R01529, EC 5.1.3.1). Catalysed by ribulose-phosphate 3-epimerase: RPE (141490992).
Step 5: D-Ribulose 5-phosphate <=> D-Ribose 5-phosphate. D-Ribose 5-phosphate <=> D-Ribulose 5-phosphate (R01056, EC 5.3.1.6). Catalysed by ribose 5-phosphate isomerase A: RPIA (141495651).

Reaction sequence 4:
Step 1: Oxaloacetate + Acetyl-CoA => Citrate. Citrate + CoA <=> Acetyl-CoA + H2O + Oxaloacetate (R00351, EC 2.3.3.1). Catalysed by citrate synthase: CS (141515093), 141518358.
Step 2: Citrate => Isocitrate. Citrate <=> cis-Aconitate + H2O (R01325, EC 4.2.1.3). Catalysed by aconitate hydratase: ACO1 (141502459), ACO2 (141515454). Then: Isocitrate <=> cis-Aconitate + H2O (R01900, EC 4.2.1.3). Catalysed by aconitate hydratase: ACO1, ACO2. Alternatively: Citrate <=> Isocitrate (R01324, EC 4.2.1.3). Catalysed by aconitate hydratase: ACO1, ACO2.
Step 3: Isocitrate => 2-Oxoglutarate. Isocitrate + NADP+ <=> Oxalosuccinate + NADPH + H+ (R01899, EC 1.1.1.42). Catalysed by isocitrate dehydrogenase: IDH1 (141491005), IDH2 (141521473). Then: Oxalosuccinate <=> 2-Oxoglutarate + CO2 (R00268, EC 1.1.1.42). Catalysed by isocitrate dehydrogenase: IDH1, IDH2. Alternatively: Isocitrate + NADP+ <=> 2-Oxoglutarate + CO2 + NADPH + H+ (R00267, EC 1.1.1.42). Catalysed by isocitrate dehydrogenase: IDH1, IDH2. Alternatively: Isocitrate + NAD+ <=> 2-Oxoglutarate + CO2 + NADH + H+ (R00709, EC 1.1.1.41). Catalysed by isocitrate dehydrogenase (NAD+): IDH3G (141502672), IDH3B (141518222), IDH3A (141520731).

Reaction sequence 5:
Step 1: 3-Phospho-D-glycerate <=> 3-Phosphonooxypyruvate. 3-Phospho-D-glycerate + NAD+ <=> 3-Phosphonooxypyruvate + NADH + H+ (R01513, EC 1.1.1.95). Catalysed by D-3-phosphoglycerate dehydrogenase / 2-oxoglutarate reductase: PHGDH (141488481).
Step 2: 3-Phosphonooxypyruvate <=> O-Phospho-L-serine. O-Phospho-L-serine + 2-Oxoglutarate <=> 3-Phosphonooxypyruvate + L-Glutamate (R04173, EC 2.6.1.52). Catalysed by phosphoserine aminotransferase: PSAT1 (141495404).
Step 3: O-Phospho-L-serine => L-Serine. O-Phospho-L-serine + H2O <=> L-Serine + Orthophosphate (R00582, EC 3.1.3.3). Catalysed by phosphoserine phosphatase: PSPH (141488887).

Reaction sequence 6:
Step 1: L-Glutamate => L-Glutamyl 5-phosphate. ATP + L-Glutamate <=> ADP + L-Glutamyl 5-phosphate (R00239, EC 2.7.2.11). Catalysed by delta-1-pyrroline-5-carboxylate synthetase: ALDH18A1 (141521114).
Step 2: L-Glutamyl 5-phosphate => L-Glutamate 5-semialdehyde. L-Glutamate 5-semialdehyde + Orthophosphate + NADP+ <=> L-Glutamyl 5-phosphate + NADPH + H+ (R03313, EC 1.2.1.41). Catalysed by delta-1-pyrroline-5-carboxylate synthetase: ALDH18A1.
Step 3: L-Glutamate 5-semialdehyde => (S)-1-Pyrroline-5-carboxylate. L-Glutamate 5-semialdehyde <=> (S)-1-Pyrroline-5-carboxylate + H2O (R03314). Non-enzymatic.
Step 4: (S)-1-Pyrroline-5-carboxylate => L-Proline. L-Proline + NADP+ <=> (S)-1-Pyrroline-5-carboxylate + NADPH + H+ (R01251, EC 1.5.1.2). Catalysed by pyrroline-5-carboxylate reductase: PYCR3 (141500082), PYCR1 (141511446), 141513202, 141513203.

Reaction sequence 7:
Step 1: L-Serine + L-Homocysteine => L-Cystathionine. L-Serine + L-Homocysteine <=> L-Cystathionine + H2O (R01290, EC 4.2.1.22). Catalysed by cystathionine beta-synthase: CBS (141506804).
Step 2: L-Cystathionine => L-Cysteine. L-Cystathionine + H2O <=> L-Cysteine + Ammonia + 2-Oxobutanoate (R01001, EC 4.4.1.1). Catalysed by cystathionine gamma-lyase: CTH (141512339).

Further reactions:
* 3-Methyl-2-oxobutanoic acid <=> L-Valine. L-Valine + 2-Oxoglutarate <=> 3-Methyl-2-oxobutanoic acid + L-Glutamate (R01214, EC 2.6.1.42). Catalysed by branched-chain amino acid aminotransferase: BCAT1 (141493220), BCAT2 (141509914).
* (S)-3-Methyl-2-oxopentanoic acid <=> L-Isoleucine. L-Isoleucine + 2-Oxoglutarate <=> (S)-3-Methyl-2-oxopentanoic acid + L-Glutamate (R02199, EC 2.6.1.42). Catalysed by branched-chain amino acid aminotransferase: BCAT1, BCAT2.
* L-Homocysteine => L-Methionine. 5-Methyltetrahydrofolate + L-Homocysteine <=> Tetrahydrofolate + L-Methionine (R00946, EC 2.1.1.13). Catalysed by 5-methyltetrahydrofolate--homocysteine methyltransferase: MTR (141513268).
* L-Glutamate => N-Acetyl-L-glutamate. Acetyl-CoA + L-Glutamate <=> CoA + N-Acetyl-L-glutamate (R00259, EC 2.3.1.1). Catalysed by N-acetylglutamate synthase: NAGS (141513938).
* L-Threonine => 2-Oxobutanoate. L-Threonine <=> 2-Oxobutanoate + Ammonia (R00996, EC 4.3.1.19). Catalysed by L-serine/L-threonine ammonia-lyase: SDS (141501646), SDSL (141501648).
* L-Methionine => S-Adenosyl-L-methionine. Orthophosphate + Diphosphate + S-Adenosyl-L-methionine <=> ATP + L-Methionine + H2O (R00177, EC 2.5.1.6). Catalysed by S-adenosylmethionine synthetase: MAT2A (141495294), MAT2B (141506059), MAT1A (141520981).
* N-Acetylornithine => L-Ornithine. N-Acetylornithine + H2O <=> Acetate + L-Ornithine (R00669, EC 3.5.1.14). Catalysed by aminoacylase: ACY1 (141496052).
* D-Fructose 6-phosphate <=> D-Fructose 1,6-bisphosphate. ATP + D-Fructose 6-phosphate <=> ADP + D-Fructose 1,6-bisphosphate (R00756, EC 2.7.1.11). Catalysed by 6-phosphofructokinase 1: PFKL (141489188), PFKP (141492654), PFKM (141514672).
* D-Fructose 1,6-bisphosphate <=> D-Glyceraldehyde 3-phosphate. D-Fructose 1,6-bisphosphate <=> Glycerone phosphate + D-Glyceraldehyde 3-phosphate (R01068, EC 4.1.2.13). Catalysed by fructose-bisphosphate aldolase, class I: ALDOC (141490148), ALDOA (141495699), ALDOB (141495833), 141511115.
* Phenylpyruvate => L-Phenylalanine. L-Phenylalanine + 2-Oxoglutarate <=> Phenylpyruvate + L-Glutamate (R00694, EC 2.6.1.1). Catalysed by aspartate aminotransferase, cytoplasmic: GOT1L1 (141514301), 141514983, GOT1 (141521062); aspartate aminotransferase, mitochondrial: GOT2 (141496594), 141497476.
* 3-(4-Hydroxyphenyl)pyruvate => L-Tyrosine. L-Tyrosine + 2-Oxoglutarate <=> 3-(4-Hydroxyphenyl)pyruvate + L-Glutamate (R00734, EC 2.6.1.1). Catalysed by aspartate aminotransferase, cytoplasmic: GOT1L1, 141514983, GOT1; aspartate aminotransferase, mitochondrial: GOT2, 141497476.
* D-Ribose 5-phosphate => 5-Phospho-alpha-D-ribose 1-diphosphate. ATP + D-Ribose 5-phosphate <=> AMP + 5-Phospho-alpha-D-ribose 1-diphosphate (R01049, EC 2.7.6.1). Catalysed by ribose-phosphate pyrophosphokinase: PRPS2 (141491467), PRPS1 (141503477).
* Pyruvate => Oxaloacetate. ATP + Pyruvate + HCO3- <=> ADP + Orthophosphate + Oxaloacetate (R00344, EC 6.4.1.1). Catalysed by pyruvate carboxylase: PC (141518704).
* L-Aspartate <=> Oxaloacetate. L-Aspartate + 2-Oxoglutarate <=> Oxaloacetate + L-Glutamate (R00355, EC 2.6.1.1). Catalysed by aspartate aminotransferase, cytoplasmic: GOT1L1, 141514983, GOT1; aspartate aminotransferase, mitochondrial: GOT2, 141497476.
* L-Aspartate => L-Asparagine. ATP + L-Aspartate + L-Glutamine + H2O <=> AMP + Diphosphate + L-Asparagine + L-Glutamate (R00578, EC 6.3.5.4). Catalysed by asparagine synthase (glutamine-hydrolysing): ASNS (141494304).
* L-Glutamate => L-Glutamine. ATP + L-Glutamate + Ammonia <=> ADP + Orthophosphate + L-Glutamine (R00253, EC 6.3.1.2). Catalysed by glutamine synthetase: GLUL (141512866).
* Glycine <=> L-Serine. 5,10-Methylenetetrahydrofolate + Glycine + H2O <=> Tetrahydrofolate + L-Serine (R00945, EC 2.1.2.1). Catalysed by glycine hydroxymethyltransferase: SHMT1 (141502746), SHMT2 (141515059).
* L-Serine => Pyruvate. L-Serine <=> Pyruvate + Ammonia (R00220, EC 4.3.1.17, 4.3.1.19). Catalysed by L-serine/L-threonine ammonia-lyase: SDS, SDSL.
* 2-Oxoglutarate <=> L-Glutamate. L-Alanine + 2-Oxoglutarate <=> Pyruvate + L-Glutamate (R00258, EC 2.6.1.2). Catalysed by alanine transaminase: GPT (141500113), GPT2 (141505523).
* (S)-1-Pyrroline-5-carboxylate => L-Proline. L-Proline + NAD+ <=> (S)-1-Pyrroline-5-carboxylate + NADH + H+ (R01248, EC 1.5.1.2). Catalysed by pyrroline-5-carboxylate reductase: PYCR3, PYCR1, 141513202, 141513203.
* L-Phenylalanine => L-Tyrosine. Tetrahydrobiopterin + L-Phenylalanine + Oxygen <=> Dihydrobiopterin + L-Tyrosine + H2O (R01795, EC 1.14.16.1). Catalysed by phenylalanine-4-hydroxylase: PAH (141515283).
* L-Leucine <=> 4-Methyl-2-oxopentanoate. L-Leucine + 2-Oxoglutarate <=> 4-Methyl-2-oxopentanoate + L-Glutamate (R01090, EC 2.6.1.42). Catalysed by branched-chain amino acid aminotransferase: BCAT1, BCAT2.

Name of this pathway: Biosynthesis of amino acids - Macrotis lagotis (bilby)
KEGG pathway mlao01230
Class: Pathway map

Modules complete in this genome:
* Serine biosynthesis, glycerate-3P => serine (M00020)
* Urea cycle (M00029)
* Cysteine biosynthesis, homocysteine + serine => cysteine (M00338)
* Citrate cycle, first carbon oxidation, oxaloacetate => 2-oxoglutarate (M00010)
* Glycolysis, core module involving three-carbon compounds (M00002)
* PRPP biosynthesis, ribose-5P => PRPP (M00005)
* Pentose phosphate pathway, non-oxidative phase, fructose-6P => ribose-5P (M00007)
* Proline biosynthesis, glutamate => proline (M00015)
* Arginine biosynthesis, ornithine => arginine (M00844)
